A KEGG organism pathway
Organism: Hyphomicrobium sp. 1Nfss2.1 (Prokaryotes > Bacteria > Alphaproteobacteria > Hyphomicrobium)
The steps and any description are KEGG's general ones. This genome's genes are matched to them by orthology.
Only part of this genome's gene assignments is listed here.

Genes:
- HNF_1919: dihydrofolate reductase [K00287; EC 1.5.1.3]
- HNF_3658: 5-formyltetrahydrofolate cyclo-ligase [K01934; EC 6.3.3.2]

The pathway described above: Folate transport and metabolism - Hyphomicrobium sp. 1Nfss2.1
KEGG pathway hyph04981
Class: Organismal Systems > Digestive system
